Transport, extracellular in Streptomyces gilvigriseus MUSC 26
Subsystem of EMBL GEMs Streptomyces gilvigriseus MUSC 26, a genome-scale metabolic model of Streptomyces gilvigriseus MUSC 26. It holds 30 reactions and 16 genes.
The model file names no subsystems; reactions are grouped by the subsystem or pathway that their identifiers have in BiGG, VMH, KEGG or MetaCyc, so a group may be only a fragment of its pathway.

- 4-Aminobutanoate [extracellular space] + H+ [extracellular space] <=> 4-Aminobutanoate [cytosol] + H+ [cytosol]. 4 aminobutyrate reversible transport in via proton symport, encoded by WP_071657493.1.
- Acetoacetate [extracellular space] + H+ [extracellular space] <=> Acetoacetate [cytosol] + H+ [cytosol]. Acetoacetate transport via proton symport, no gene assigned.
- Acetaldehyde [extracellular space] <=> Acetaldehyde [cytosol]. Acetaldehyde reversible transport, spontaneous (no gene).
- 2-Oxoglutarate [extracellular space] + H+ [extracellular space] <=> 2-Oxoglutarate [cytosol] + H+ [cytosol]. 2 oxoglutarate reversible transport via symport, encoded by WP_071658320.1.
- L-Arginine [extracellular space] + H+ [extracellular space] => L-Arginine [cytosol] + H+ [cytosol]. L arganine reversible transport via proton symport, encoded by WP_071658452.1.
- L-Arginine [extracellular space] <=> L-Arginine [cytosol]. ARGtiDF, encoded by WP_071658733.1.
- Benzoate [extracellular space] <=> Benzoate [cytosol]. Benzoate transport (diffusion), spontaneous (no gene).
- CO2 [extracellular space] <=> CO2 [cytosol]. CO2 transporter via diffusion, spontaneous (no gene).
- Deoxyadenosine [extracellular space] + H+ [extracellular space] => Deoxyadenosine [cytosol] + H+ [cytosol]. Deoxyadenosine transport in via proton symport, encoded by WP_071655037.1.
- D-Glucose [extracellular space] + H+ [extracellular space] => D-Glucose [cytosol] + H+ [cytosol]. D-glucose transport in via proton symport, encoded by WP_071657625.1.
- D-Glyceraldehyde [extracellular space] <=> D-Glyceraldehyde [cytosol]. Glyceraldehyde facilitated diffusion, no gene assigned.
- Guanosine [extracellular space] + H+ [extracellular space] => Guanosine [cytosol] + H+ [cytosol]. Guanosine transport in via proton symport, encoded by WP_071655037.1.
- Guanine [extracellular space] + H+ [extracellular space] => Guanine [cytosol] + H+ [cytosol]. Guanine reversible transport via proton symport, encoded by WP_079170431.1.
- H2O [extracellular space] <=> H2O [cytosol]. H2O transport via diffusion, encoded by WP_071657811.1 (can also be spontaneous).
- Hydrogen sulfide [extracellular space] <=> Hydrogen sulfide [cytosol]. H2St, spontaneous (no gene).
- H+ [extracellular space] + Hypoxanthine [extracellular space] => H+ [cytosol] + Hypoxanthine [cytosol]. Hypoxanthine reversible transport via proton symport, encoded by WP_079170431.1.
- H+ [extracellular space] + Potassium [extracellular space] => H+ [cytosol] + Potassium [cytosol]. Potassium reversible transport  via proton symport, encoded by WP_071657875.1.
- H+ [extracellular space] + L-Lactate [extracellular space] <=> H+ [cytosol] + L-Lactate [cytosol]. L lactate reversible transport via proton symport, encoded by WP_071657725.1.
- L-Lysine [extracellular space] <=> L-Lysine [cytosol]. LYStiDF, encoded by WP_071658733.1.
- Sodium [cytosol] + H+ [extracellular space] => H+ [cytosol] + Sodium [extracellular space]. Sodium proton antiporter  HNA is 11, encoded by WP_071658531.1.
- Ammonium [extracellular space] <=> Ammonium [cytosol]. Ammonia reversible transport, encoded by WP_079170352.1 (can also be spontaneous).
- O2 [extracellular space] <=> O2 [cytosol]. O2 transport  diffusion, spontaneous (no gene).
- H+ [extracellular space] + Phosphate [extracellular space] <=> H+ [cytosol] + Phosphate [cytosol]. Phosphate reversible transport via symport, encoded by WP_071657141.1.
- H+ [extracellular space] + (R)-Pantothenate [extracellular space] <=> H+ [cytosol] + (R)-Pantothenate [cytosol]. Pantothenate reversible transport via proton symport, encoded by WP_071658261.1.
- H+ [extracellular space] + L-Proline [extracellular space] <=> H+ [cytosol] + L-Proline [cytosol]. L proline reversible transport via proton symport, encoded by WP_071654965.1.
- H+ [extracellular space] + Pyruvate [extracellular space] <=> H+ [cytosol] + Pyruvate [cytosol]. Pyruvate transport in via proton symport, encoded by WP_071657725.1.
- 2 Sodium [extracellular space] + Sulfate [extracellular space] => 2 Sodium [cytosol] + Sulfate [cytosol]. SO4t4 2, no gene assigned.
- H+ [extracellular space] + Xanthosine [extracellular space] <=> H+ [cytosol] + Xanthosine [cytosol]. Xanthosine transport in via proton symport, encoded by WP_071655037.1.
- Ornithine [extracellular space] <=> Ornithine [cytosol]. Ornithine transport via diffusion, encoded by WP_071658733.1.
- Ornithine [cytosol] + Putrescine [extracellular space] <=> Putrescine [cytosol] + Ornithine [extracellular space]. Putrescine/ornithine antiporter, encoded by WP_071656669.1.